De Novo Triacylglycerol Biosynthesis TG(14:0/14:0/16:1(9Z)) (SMP0016200, PW017075)

Organism: Homo sapiens
Category: Metabolite Pathway / Metabolic

Summary
A triglyceride (TG, triacylglycerol, TAG, or triacylglyceride) is an ester derived from glycerol and three fatty acids. Triglycerides are the main constituents of body fat in humans and other animals, as well as vegetable fat. They are also present in the blood to enable the bidirectional transference of adipose fat and blood glucose from the liver, and are a major component of human skin oils. (Wikipedia) De novo biosynthesis of triglycerides is also known as the phosphatidic acid pathway, and it is mainly associated with the liver and adipose tissue. All membrane-localized enzymes are coloured dark green in the image. First, dihydroxyacetone phosphate (or glycerone phosphate) from glycolysis is used by the cytosolic enzyme glycerol-3-phosphate dehydrogenase [NAD(+)] to synthesize sn-glycerol 3-phosphate. Second, the mitochondrial outer membrane enzyme glycerol-3-phosphate acyltransferase esterifies an acyl-group to the sn-1 position of sn-glycerol 3-phosphate to form 1-acyl-sn-glycerol 3-phosphate (lysophosphatidic acid or LPA). The next three steps are localized to the endoplasmic reticulum membrane. The enzyme 1-acyl-sn-glycerol-3-phosphate acyltransferase converts LPA into phosphatidic acid (1,2-diacyl-sn-glycerol 3-phosphate) by esterifying an acyl-group to the sn-2 position of the glycerol backbone. Next, magnesium-dependent phosphatidate phosphatase catalyzes the conversion of phosphatidic acid into diacylglycerol. Last, the enzyme diacylglycerol O-acyltransferase synthesizes triacylglycerol from diacylglycerol and a fatty acyl-CoA.

Proteins
Glycerol-3-phosphate acyltransferase 1, mitochondrial (GPAM, Q9HCL2); Glycerol-3-phosphate dehydrogenase [NAD(+)], cytoplasmic (GPD1, P21695); 1-acyl-sn-glycerol-3-phosphate acyltransferase alpha (AGPAT1, Q99943); Diacylglycerol O-acyltransferase 1 (DGAT1, O75907); Phosphatidate phosphatase LPIN1 (LPIN1, Q14693)

Metabolites
Coenzyme A; DG(14:0/14:0/0:0); Dihydroxyacetone phosphate; Glycerol 3-phosphate; Hydrogen Ion; LPA(14:0/0:0); NAD; NADH; PA(14:0/14:0); Palmitoleyl-CoA; Phosphate; TG(14:0/14:0/16:1(9Z)); Tetradecanoyl-CoA; Water

Reactions
1. NADH + Dihydroxyacetone phosphate + Hydrogen Ion => NAD + Glycerol 3-phosphate; catalysed by Glycerol-3-phosphate dehydrogenase [NAD(+)], cytoplasmic (GPD1)
2. Tetradecanoyl-CoA + Glycerol 3-phosphate => Coenzyme A + LPA(14:0/0:0); catalysed by Glycerol-3-phosphate acyltransferase 1, mitochondrial (GPAM)
3. LPA(14:0/0:0) + Tetradecanoyl-CoA => Coenzyme A + PA(14:0/14:0); catalysed by 1-acyl-sn-glycerol-3-phosphate acyltransferase alpha (AGPAT1)
4. PA(14:0/14:0) + Water => DG(14:0/14:0/0:0) + Phosphate; catalysed by Phosphatidate phosphatase LPIN1 (LPIN1)
5. DG(14:0/14:0/0:0) + Palmitoleyl-CoA => Coenzyme A + TG(14:0/14:0/16:1(9Z)); catalysed by Diacylglycerol O-acyltransferase 1 (DGAT1)

Linked pathways
Glycolysis via Dihydroxyacetone phosphate

References
PMID 18238778, PMID 21873652, PMID 16214399, PMID 8944226, PMID 24549054, PMID 7772607, PMID 14702039, PMID 17974005